Glycine, serine and threonine metabolism in Francisella tularensis subsp. holarctica (strain LVS)
Subsystem of Path2Models BMID000000140228, a genome-scale metabolic model of Francisella tularensis subsp. holarctica (strain LVS). It holds 17 reactions and 17 genes.
The model assigns no subsystems; reactions are grouped by the KEGG pathway of their KEGG reaction, so a group may be only a fragment of its pathway. Arrows are two-way because the pipeline did not curate directions.

1. L-serine hydro-lyase (adding homocysteine; L-cystathionine-forming), EC 4.2.1.22
   H2O + L-cystathionine dizwitterion ⇌ homocysteine zwitterion + L-serine  (intracellular)
   Genes: FTL_1174

2. 5,10-Methylenetetrahydrofolate:glycine hydroxymethyltransferase, EC 2.1.2.1
   (6R)-5,10-methylenetetrahydrofolate + H2O + glycine ⇌ L-serine + (6S)-5,6,7,8-tetrahydrofolate  (intracellular)
   Genes: FTL_0703 or FTL_0477

3. L-serine ammonia-lyase, EC 4.2.1.13, 4.3.1.15, 4.3.1.17, 4.3.1.19
   NH4(+) + pyruvate ⇌ L-serine  (intracellular)
   Genes: FTL_1334

4. CDP-diacylglycerol:L-serine 3-phosphatidyltransferase, EC 2.7.8.8
   H(+) + CMP + 3-sn-phosphatidyl-L-serine ⇌ a CDP-diacylglycerol + L-serine  (intracellular)
   Genes: FTL_0329

5. L-serine hydro-lyase [adding 1-C-(indol-3-yl)glycerol 3-phosphate; L-tryptophan and glyceraldehyde-3-phosphate-forming], EC 4.2.1.20
   H2O + D-glyceraldehyde 3-phosphate + L-tryptophan zwitterion ⇌ L-serine + (1S,2R)-1-C-(indol-3-yl)glycerol 3-phosphate(2-)  (intracellular)
   Genes: FTL_0098 or FTL_0099

6. L-serine hydro-lyase (adding hydrogen sulfide, L-cysteine-forming), EC 4.2.1.22, 4.4.1.1
   H2O + L-cysteine zwitterion ⇌ H(+) + L-serine + hydrogen sulfide  (intracellular)
   Genes: FTL_1174

7. L-Serine:glyoxylate aminotransferase, EC 2.6.1.45
   L-serine + glyoxylate ⇌ glycine + 3-hydroxypyruvate  (intracellular)
   Genes: FTL_0703

8. Acetyl-CoA:glycine C-acetyltransferase, EC 2.3.1.29, 2.3.1.37
   H(+) + CoA + L-2-amino-3-oxobutanoate ⇌ acetyl-CoA(4-) + glycine  (intracellular)
   Genes: FTL_1522

9. glycine:lipoylprotein oxidoreductase (decarboxylating and acceptor-aminomethylating), EC 1.4.4.2
   CO(2) + S(8)-aminomethyldihydrolipoylprotein ⇌ glycine + lipoylprotein  (intracellular)
   Genes: FTL_0479 or FTL_0480

10. dihydrolipoylprotein:NAD+ oxidoreductase, EC 1.8.1.4
   H(+) + NADH(2-) + lipoylprotein ⇌ dihydrolipoylprotein + NAD(+)  (intracellular)
   Genes: FTL_0311

11. S-aminomethyldihydrolipoylprotein:(6S)-tetrahydrofolate aminomethyltransferase (ammonia-forming), EC 2.1.2.10
   NH4(+) + dihydrolipoylprotein + (6R)-5,10-methylenetetrahydrofolate ⇌ (6S)-5,6,7,8-tetrahydrofolate + S(8)-aminomethyldihydrolipoylprotein  (intracellular)
   Genes: FTL_0477 or FTL_0703

12. 3-Phospho-D-glycerate:NAD+ 2-oxidoreductase, EC 1.1.1.95
   H(+) + NADH(2-) + 3-phospho-hydroxypyruvate ⇌ 3-phospho-D-glycerate + NAD(+)  (intracellular)
   Genes: FTL_0714

13. 2-Phospho-D-glycerate 2,3-phosphomutase, EC 5.4.2.1, 5.4.2.4
   3-phospho-D-glycerate ⇌ 2-phospho-D-glycerate  (intracellular)
   Genes: FTL_1490

14. L-threonine:NAD+ oxidoreductase, EC 1.1.1.103
   2 H(+) + NADH(2-) + L-2-amino-3-oxobutanoate ⇌ L-threonine zwitterion + NAD(+)  (intracellular)
   Genes: FTL_1523

15. O-phospho-L-homoserine phosphate-lyase (adding water;L-threonine-forming), EC 4.2.3.1, 4.2.99.2
   O-phosphonato-L-homoserine(2-) + H2O ⇌ L-threonine zwitterion + phosphate  (intracellular)
   Genes: FTL_0498

16. 3-Phosphoserine:2-oxoglutarate aminotransferase, EC 2.6.1.52
   2-oxoglutarate + O-phospho-L-serine ⇌ 3-phospho-hydroxypyruvate + L-glutamate  (intracellular)
   Genes: FTL_1018

17. L-Aspartate-4-semialdehyde:NADP+ oxidoreductase (phosphorylating), EC 1.2.1.11
   H(+) + 4-phosphonato-L-aspartic acid(2-) + NADPH ⇌ L-aspartate 4-semialdehyde + NADP(+) + phosphate  (intracellular)
   Genes: FTL_0494